A KEGG organism pathway
Organism: Lactobacillus delbrueckii subsp. bulgaricus 2038 (Prokaryotes > Bacteria > Bacilli > Lactobacillus)
The steps and any description are KEGG's general ones. This genome's genes are matched to them by orthology.

Reactions
L-Aspartate => L-Asparagine. ATP + L-Aspartate + Ammonia <=> AMP + Diphosphate + L-Asparagine (R00483, EC 6.3.1.1). Catalysed by aspartate--ammonia ligase: LBU_1019.
L-Asparagine => L-Aspartate. L-Asparagine + H2O <=> L-Aspartate + Ammonia (R00485, EC 3.5.1.1). Catalysed by L-asparaginase: LBU_0251.

This pathway is Cyanoamino acid metabolism - Lactobacillus delbrueckii subsp. bulgaricus 2038.
KEGG pathway ldl00460
Class: Metabolism > Metabolism of other amino acids
